Pathway: Thiamine metabolism - Yersinia pestis PBM19
KEGG pathway ypw00730
Organism: Yersinia pestis PBM19 (Prokaryotes > Bacteria > Enterobacteria > Yersinia)
Genes are placed on KEGG's reference pathway by orthology. The organism may not use every step.
Class: Metabolism > Metabolism of cofactors and vitamins

Thiamine biosynthesis, prokaryotes, AIR (+ DXP/tyrosine) => TMP/TPP (module M00127, complete in this genome)
1) Sulfur-carrier protein => Adenylyl-[sulfur-carrier protein]. Sulfur-carrier protein + ATP <=> Adenylyl-[sulfur-carrier protein] + Diphosphate (R07459, EC 2.7.7.73). Catalysed by sulfur carrier protein ThiS adenylyltransferase: CH59_1664.
2) Adenylyl-[sulfur-carrier protein] => Thiocarboxy-[sulfur-carrier protein]. [Enzyme]-S-sulfanylcysteine + Adenylyl-[sulfur-carrier protein] + Reduced acceptor <=> AMP + Thiocarboxy-[sulfur-carrier protein] + [Enzyme]-cysteine + Acceptor (R07461, EC 2.8.1.4). Catalysed by tRNA uracil 4-sulfurtransferase: thiI (CH59_2886).
3) New starting compound: L-Tyrosine => Iminoglycine. L-Tyrosine + S-Adenosyl-L-methionine + Reduced acceptor <=> Iminoglycine + 4-Cresol + 5'-Deoxyadenosine + L-Methionine + Acceptor (R10246, EC 4.1.99.19). Catalysed by 2-iminoacetate synthase: thiH (CH59_1667).
4) 1-Deoxy-D-xylulose 5-phosphate + Iminoglycine + Thiocarboxy-[sulfur-carrier protein] => 2-[(2R,5Z)-2-Carboxy-4-methylthiazol-5(2H)-ylidene]ethyl phosphate. 1-Deoxy-D-xylulose 5-phosphate + Iminoglycine + Thiocarboxy-[sulfur-carrier protein] <=> 2-[(2R,5Z)-2-Carboxy-4-methylthiazol-5(2H)-ylidene]ethyl phosphate + Sulfur-carrier protein + 2 H2O (R10247, EC 2.8.1.10). Catalysed by thiazole synthase: CH59_1666.
5) 2-[(2R,5Z)-2-Carboxy-4-methylthiazol-5(2H)-ylidene]ethyl phosphate => 2-(2-Carboxy-4-methylthiazol-5-yl)ethyl phosphate. Reaction R09977. No gene is listed for this step.
6) New starting compound: Aminoimidazole ribotide => 4-Amino-2-methyl-5-(phosphooxymethyl)pyrimidine. Aminoimidazole ribotide + S-Adenosyl-L-methionine <=> 4-Amino-2-methyl-5-(phosphooxymethyl)pyrimidine + 5'-Deoxyadenosine + L-Methionine + Formate + CO (R03472, EC 4.1.99.17). Catalysed by phosphomethylpyrimidine synthase: thiC (CH59_1662).
7) 4-Amino-2-methyl-5-(phosphooxymethyl)pyrimidine => 4-Amino-5-hydroxymethyl-2-methylpyrimidine diphosphate. ATP + 4-Amino-2-methyl-5-(phosphooxymethyl)pyrimidine <=> ADP + 4-Amino-5-hydroxymethyl-2-methylpyrimidine diphosphate (R04509, EC 2.7.4.7). Catalysed by hydroxymethylpyrimidine/phosphomethylpyrimidine kinase: thiD (CH59_3213).
8) 4-Amino-5-hydroxymethyl-2-methylpyrimidine diphosphate + 2-(2-Carboxy-4-methylthiazol-5-yl)ethyl phosphate => Thiamin monophosphate. 4-Amino-5-hydroxymethyl-2-methylpyrimidine diphosphate + 2-(2-Carboxy-4-methylthiazol-5-yl)ethyl phosphate <=> Thiamin monophosphate + Diphosphate + CO2 (R10712, EC 2.5.1.3). Catalysed by thiamine-phosphate pyrophosphorylase: thiE (CH59_1663).
9) Thiamin monophosphate => Thiamin diphosphate. ATP + Thiamin monophosphate <=> ADP + Thiamin diphosphate (R00617, EC 2.7.4.16). Catalysed by thiamine-monophosphate kinase: thiL (CH59_2880).

Thiamine salvage pathway, HMP/HET => TMP (module M00899, partly present)
1) 5-(2-Hydroxyethyl)-4-methylthiazole => 4-Methyl-5-(2-phosphooxyethyl)thiazole. Reaction R04448. No gene is listed for this step.
2) New starting compound: 4-Amino-5-hydroxymethyl-2-methylpyrimidine => 4-Amino-2-methyl-5-(phosphooxymethyl)pyrimidine. ATP + 4-Amino-5-hydroxymethyl-2-methylpyrimidine <=> ADP + 4-Amino-2-methyl-5-(phosphooxymethyl)pyrimidine (R03471, EC 2.7.1.49). Catalysed by hydroxymethylpyrimidine/phosphomethylpyrimidine kinase: thiD.
3) 4-Amino-2-methyl-5-(phosphooxymethyl)pyrimidine => 4-Amino-5-hydroxymethyl-2-methylpyrimidine diphosphate. Reaction R04509 (thiD), as in step 7 of module M00127.
4) 4-Amino-5-hydroxymethyl-2-methylpyrimidine diphosphate + 4-Methyl-5-(2-phosphooxyethyl)thiazole => Thiamin monophosphate. 4-Amino-5-hydroxymethyl-2-methylpyrimidine diphosphate + 4-Methyl-5-(2-phosphooxyethyl)thiazole <=> Diphosphate + Thiamin monophosphate (R03223, EC 2.5.1.3). Catalysed by thiamine-phosphate pyrophosphorylase: thiE.

Further reactions
  Thiamin monophosphate => Thiamine. Thiamin monophosphate + H2O <=> Thiamine + Orthophosphate (R02135, EC 3.1.3.1, 3.1.3.100). Catalysed by alkaline phosphatase: CH59_3801; ribosome biogenesis GTPase / thiamine phosphate phosphatase: rsgA (CH59_1498).
  Thiamin diphosphate => Thiamin monophosphate. Thiamin diphosphate + H2O <=> Thiamin monophosphate + Orthophosphate (R00615, EC 3.6.1.-). Catalysed by ribosome biogenesis GTPase / thiamine phosphate phosphatase: rsgA.
  Thiamin diphosphate => Thiamin triphosphate. Thiamin diphosphate + ADP <=> Thiamin triphosphate + AMP (R11319, EC 2.7.4.3). Catalysed by adenylate kinase: adk (CH59_2947).
  Thiamine => Thiamin monophosphate. ATP + Thiamine <=> ADP + Thiamin monophosphate (R02134, EC 2.7.1.89). Catalysed by thiamine kinase: thiK (CH59_222).
  D-Glyceraldehyde 3-phosphate + Pyruvate => 1-Deoxy-D-xylulose 5-phosphate. Pyruvate + D-Glyceraldehyde 3-phosphate <=> 1-Deoxy-D-xylulose 5-phosphate + CO2 (R05636, EC 2.2.1.7). Catalysed by 1-deoxy-D-xylulose-5-phosphate synthase: dxs (CH59_2883).
  [Enzyme]-cysteine + L-Cysteine => [Enzyme]-S-sulfanylcysteine. [Enzyme]-cysteine + L-Cysteine <=> [Enzyme]-S-sulfanylcysteine + L-Alanine (R07460, EC 2.8.1.7). Catalysed by cysteine desulfurase: iscS (CH59_3176), CH59_3982.

Modules complete in this genome
  Thiamine biosynthesis, prokaryotes, AIR (+ DXP/tyrosine) => TMP/TPP (M00127)
